Cardiolipin Biosynthesis CL(17:0/14:0/17:0/14:0) (SMP0672713)

Organism: Escherichia coli O157:H7
Category: Metabolite Pathway / Metabolic

Description
Phospholipids are membrane components in E. coli. The major phospholipids of E. coli are phosphatidylethanolamine, phosphatidylglycerol, and cardiolipin. All phospholipids contain sn-glycerol-3-phosphate esterified with fatty acids at the sn-1 and sn-2 positions. The reaction starts from a glycerone phosphate (dihydroxyacetone phosphate) produced in glycolysis. The glycerone phosphate is transformed into an sn-glycerol 3-phosphate (glycerol 3 phosphate) by NADPH-driven glycerol-3-phosphate dehydrogenase. sn-Glycerol 3-phosphate is transformed to a 1-acyl-sn-glycerol 3-phosphate (lysophosphatidic acid). This can be achieved by an sn-glycerol-3-phosphate acyltransferase that interacts either with a long-chain acyl-CoA or with an acyl-[acp]. The 1-acyl-sn-glycerol 3-phosphate is transformed into a 1,2-diacyl-sn-glycerol 3-phosphate (phosphatidic acid) through a 1-acylglycerol-3-phosphate O-acyltransferase. This compound is then converted into a CPD-diacylglycerol through a CTP phosphatidate cytididyltransferase. CPD-diacylglycerol can be transformed either into an L-1-phosphatidylserine or an L-1-phosphatidylglycerol-phosphate through a phosphatidylserine synthase or a phosphatidylglycerophosphate synthase, respectively. The L-1-phosphatidylserine transforms into L-1-phosphatidylethanolamine through a phosphatidylserine decarboxylase. On the other hand, L-1-phosphatidylglycerol-phosphate gets transformed into an L-1-phosphatidyl-glycerol through a phosphatidylglycerophosphatase. These 2 products combine to produce a cardiolipin and an ethanolamine. The L-1 phosphatidyl-glycerol can also interact with cardiolipin synthase resulting in a glycerol and a cardiolipin.

References
PMID 8041620, PMID 9278503, PMID 16738553, PMID 10074094, PMID 6251087, PMID 6997313, PMID 1557036, PMID 2995358, PMID 2002065, PMID 9205837, PMID 3042771, PMID 7610040, PMID 3003065, PMID 8195097, PMID 9097040, PMID 2846511, PMID 8940025